AGORA2 Acinetobacter baumannii Naval 113: Phenylalanine metabolism
Organism: Acinetobacter baumannii Naval 113
18 reactions and 25 genes.

- D-Erythrose 4-phosphate + H2O + Phosphoenolpyruvate → 2-Dehydro-3-deoxy-D-arabino-heptonate 7-phosphate + phosphate in the cytosol. 3-deoxy-D-arabino-heptulosonate 7-phosphate synthetase (EC 4.1.2.15), encoded by unknown gene and (ACINNAV113_RS20200 or ACINNAV113_RS22470) and unknown gene.
- 2-Dehydro-3-deoxy-D-arabino-heptonate 7-phosphate → 3-Dehydroquinate + phosphate in the cytosol. 3-dehydroquinate synthase (EC 4.2.3.4), encoded by ACINNAV113_RS18510.
- 3-Dehydroquinate → 3-Dehydroshikimate + H2O in the cytosol. 3-dehydroquinate dehydratase, irreversible (EC 4.2.1.10), encoded by ACINNAV113_RS13315 or ACINNAV113_RS08725.
- 3-Dehydroshikimate → Protocatechuate + H2O in the cytosol. 3-Dehydroshikimate hydro-lyase (EC 4.2.1.118), encoded by ACINNAV113_RS13320.
- 3-Dehydroshikimate + H+ + NADPH ⇌ NADP+ + Shikimate in the cytosol. shikimate dehydrogenase (EC 1.1.1.25), encoded by ACINNAV113_RS18125.
- ATP + Shikimate → ADP + H+ + Shikimate 5-phosphate in the cytosol. shikimate kinase (EC 2.7.1.71), encoded by 903920.3.2689_1.peg.
- Phosphoenolpyruvate + Shikimate 5-phosphate ⇌ 5-O-(1-Carboxyvinyl)-3-phosphoshikimate + phosphate in the cytosol. 3-phosphoshikimate 1-carboxyvinyltransferase (EC 2.5.1.19), encoded by 903920.3.2143_23_6.peg.
- 5-O-(1-Carboxyvinyl)-3-phosphoshikimate → chorismate + phosphate in the cytosol. chorismate synthase (EC 4.2.3.5), encoded by 903920.3.3069_9.peg.
- chorismate → Prephenate in the cytosol. chorismate mutase (EC 5.4.99.5), encoded by 903920.3.2144_10_13.peg.
- L-Arogenate + Oxaloacetate ⇌ L-aspartate + Prephenate in the cytosol. L-arogenate:2-oxoglutarate aminotransferase (EC 2.6.1.57), encoded by 903920.3.1560_20.peg or 903920.3.2035_21.peg or 903920.3.2050_21.peg or 903920.3.2163_21.peg or 903920.3.2320_16.peg or 903920.3.2872_21.peg or 903920.3.2937_21.peg or 903920.3.3313_21.peg or 903920.3.713_21.peg.
- H+ + Prephenate → CO2 + H2O + keto-phenylpyruvate in the cytosol. prephenate dehydratase (EC 4.2.1.51), encoded by 903920.3.2144_10_13.peg.
- 2-Oxoglutarate + L-phenylalanine ⇌ L-glutamate + keto-phenylpyruvate in the cytosol. Phenylalanine Transaminase (EC 2.6.1.1, 2.6.1.42, 2.6.1.5, 2.6.1.57, 2.6.1.58, 2.6.1.9), encoded by 903920.3.1560_20.peg or 903920.3.2035_21.peg or 903920.3.2050_21.peg or 903920.3.2163_21.peg or 903920.3.2320_16.peg or 903920.3.2872_21.peg or 903920.3.2937_21.peg or 903920.3.3313_21.peg or 903920.3.713_21.peg.
- O2 + keto-phenylpyruvate → 2-Hydroxyphenylacetate + CO2 in the cytosol. Phenylpyruvate:Oxygen Oxidoreductase (Hydroxylating, Decarboxylating) (EC 1.13.11.27), encoded by ACINNAV113_RS19640.
- Pyrroloquinoline-quinone + Quinate → 3-Dehydroquinate + Reduced pyrroloquinoline-quinone in the cytosol. Quinate:pyrroloquinoline-quinone 5-oxidoreductase (EC 1.1.99.25), encoded by ACINNAV113_RS13330 or ACINNAV113_RS12570.
- H2O + NAD+ + phenylacetaldehyde → 2 H+ + NADH + phenylacetate in the cytosol. Phenylacetaldehyde:NAD+ Oxidoreductase Phenylalanine Metabolism Styrene Degradation (EC 1.2.1.5), encoded by ACINNAV113_RS13460.
- ATP + CoA + phenylacetate → AMP + phenylacetyl-CoA(4-) + Diphosphate in the cytosol. Phenylacetate Coenzyme A Ligase (EC 6.2.1.30), encoded by ACINNAV113_RS14675.
- H2O + O2 + phenylacetyl-CoA(4-) → cis-dihydrodiol derivative of phenylacetyl-CoA in the cytosol. predicted multicomponent oxygenase/reductase subunit for phenylacetic acid degradation (EC 1.14.13.149), no gene assigned.
- CoA + cis-dihydrodiol derivative of phenylacetyl-CoA + H2O → Acetyl-CoA + 3-hydroxyadipyl-CoA in the cytosol. Beta-ketoadipyl-CoA thiolase (EC 2.3.1.16), no gene assigned.

Genes: 903920.3.2144_10_13.peg, 903920.3.3069_9.peg, ACINNAV113_RS20200, ACINNAV113_RS22470, ACINNAV113_RS18510, ACINNAV113_RS13315, ACINNAV113_RS08725, ACINNAV113_RS13320, 903920.3.1560_20.peg, 903920.3.2035_21.peg, 903920.3.2050_21.peg, 903920.3.2163_21.peg, 903920.3.2320_16.peg, 903920.3.2872_21.peg, 903920.3.2937_21.peg, 903920.3.3313_21.peg, 903920.3.713_21.peg, ACINNAV113_RS14675, ACINNAV113_RS19640, 903920.3.2143_23_6.peg, ACINNAV113_RS13330, ACINNAV113_RS12570, ACINNAV113_RS18125, 903920.3.2689_1.peg, ACINNAV113_RS13460